One subsystem of SRR9222102.asm1 (Gibbons-Lab/2021_microbiome_course_data), a genome-scale metabolic model of an organism or community that the file does not name: 23 reactions and 17 genes.
The model file names no subsystems; reactions are grouped by the subsystem or pathway that their identifiers have in BiGG, VMH, KEGG or MetaCyc, so a group may be only a fragment of its pathway.

1. 3-hydroxyisobutyryl-CoA hydrolase, EC 3.1.2.4
   (S)-3-Hydroxyisobutyryl-CoA + H2O -> 3-Hydroxy-2-methylpropanoate + CoA + H+  (cytosol)

2. 3-hydroxyisobutyrate dehydrogenase, EC 1.1.1.35
   3-Hydroxy-2-methylpropanoate + NAD+ -> H+ + (S)-Methylmalonate semialdehyde + NADH  (cytosol)
   Genes: k141_2_69

3. L 3 aminoisobutyrate transaminase
   L-Alanine + (S)-Methylmalonate semialdehyde <-> L-3-Amino-isobutanoate + Pyruvate  (cytosol)

4. 2-aceto-2-hydroxybutanoate synthase, EC 2.2.1.6
   2-Oxobutanoate + H+ + Pyruvate -> (S)-2-Aceto-2-hydroxybutanoate + CO2  (cytosol)
   Genes: k141_72_412 or k141_72_413 or (k141_72_412 and k141_72_413)

5. Ketol-acid reductoisomerase (2-Acetolactate), EC 1.1.1.86
   (S)-2-Aceto-2-hydroxybutanoate + H+ + NADPH <-> (R)-2,3-Dihydroxy-3-methylpentanoate + NADP+  (cytosol)
   Genes: k141_72_411

6. Dihydroxy-acid dehydratase (2,3-dihydroxy-3-methylpentanoate), EC 4.2.1.9
   (R)-2,3-Dihydroxy-3-methylpentanoate -> (S)-3-Methyl-2-oxopentanoate + H2O  (cytosol)
   Genes: k141_72_410

7. Isoleucine transaminase, EC 2.6.1.42
   2-Oxoglutarate + L-Isoleucine <-> (S)-3-Methyl-2-oxopentanoate + L-Glutamate  (cytosol)
   Genes: k141_2_2

8. Leucine transaminase, EC 2.6.1.42, 2.6.1.6, 2.6.1.67
   2-Oxoglutarate + L-Leucine <-> 4-Methyl-2-oxopentanoate + L-Glutamate  (cytosol)
   Genes: k141_2_2

9. Valine transaminase, EC 2.6.1.42, 2.6.1.6
   2-Oxoglutarate + L-Valine <-> 3-Methyl-2-oxobutanoate + L-Glutamate  (cytosol)
   Genes: k141_2_2 or k141_68_14

10. 2-isopropylmalate synthase, EC 2.3.3.13
   3-Methyl-2-oxobutanoate + Acetyl-CoA + H2O -> 3-Carboxy-3-hydroxy-4-methylpentanoate + CoA + H+  (cytosol)
   Genes: k141_37_18

11. 2-isopropylmalate hydratase, EC 4.2.1.33
   2-Isopropylmaleate + H2O <-> 3-Carboxy-3-hydroxy-4-methylpentanoate  (cytosol)
   Genes: k141_37_16 or k141_37_17 or (k141_37_16 and k141_37_17)

12. Valine-pyruvate aminotransferase, EC 2.6.1.66
   3-Methyl-2-oxobutanoate + L-Alanine <-> Pyruvate + L-Valine  (cytosol)
   Genes: k141_85_88

13. Acetolactate synthase, EC 2.2.1.6
   H+ + 2 Pyruvate -> (S)-2-Acetolactate + CO2  (cytosol)
   Genes: k141_62_6 or k141_72_412 or k141_72_413 or (k141_72_412 and k141_72_413)

14. Ketol-acid reductoisomerase (2,3-dihydroxy-3-methylbutanoate), EC 1.1.1.383, 1.1.1.86
   (R)-2,3-Dihydroxy-3-methylbutanoate + NADP+ <-> (S)-2-Acetolactate + H+ + NADPH  (cytosol)
   Genes: k141_72_411

15. Acyl CoA dehydrogenase  isobutyryl CoA, EC 1.3.99.2
   2 Isobutyryl-CoA + O2 -> 2 2-Methylprop-2-enoyl-CoA + 2 H2O  (cytosol)
   Genes: k141_60_35

16. Dihydroxy-acid dehydratase (2,3-dihydroxy-3-methylbutanoate), EC 4.2.1.9
   (R)-2,3-Dihydroxy-3-methylbutanoate -> 3-Methyl-2-oxobutanoate + H2O  (cytosol)
   Genes: k141_72_410

17. 3-isopropylmalate dehydrogenase, EC 1.1.1.85
   3-Carboxy-2-hydroxy-4-methylpentanoate + NAD+ -> 3-Carboxy-4-methyl-2-oxopentanoate + H+ + NADH  (cytosol)
   Genes: k141_12_97 or k141_37_15

18. 2-Oxo-4-methyl-3-carboxypentanoate decarboxylation, EC 1.1.1.85
   3-Carboxy-4-methyl-2-oxopentanoate + H+ -> 4-Methyl-2-oxopentanoate + CO2  (cytosol)
   Genes: k141_12_97 or k141_2_2 or k141_37_15 (can also be spontaneous)

19. 3-isopropylmalate dehydratase, EC 4.2.1.33
   3-Carboxy-2-hydroxy-4-methylpentanoate <-> 2-Isopropylmaleate + H2O  (cytosol)
   Genes: k141_37_16 or k141_37_17 or (k141_37_16 and k141_37_17)

20. MB2CFO
   FAD + 2-methylbutanoyl-CoA -> Trans-2-Methylbut-2-enoyl-CoA + FADH2 + 4 H+  (cytosol)
   Genes: k141_60_35

21. Methylmalonate semialdehyde dehydrogenase, EC 1.2.1.27
   2-Methyl-3-oxopropanoate + CoA + NAD+ -> CO2 + NADH + Propanoyl-CoA  (cytosol)

22. L-threonine deaminase, EC 4.3.1.19
   L-Threonine -> 2-Oxobutanoate + Ammonium  (cytosol)
   Genes: k141_62_6 or k141_65_17 or k141_72_414

23. Isoleucine biosynthesi step i
   2-Oxobutanoate + Hydroxy ethyl Thiamin diphosphate -> (S)-2-Aceto-2-hydroxybutanoate + Thiamine diphosphate  (cytosol)
   Genes: k141_72_413 or (k141_72_412 and k141_72_413)

Subsystem: Valine, leucine, and isoleucine metabolism